modelSCE_Insulin (edkerk/pcSecYeastSpecies): Transport (part 12 of 50)
Organism: Saccharomyces cerevisiae S288C
9744 reactions and 290 genes.
The model file names no subsystems; reactions are grouped by the subsystem or pathway that their identifiers have in BiGG, VMH, KEGG or MetaCyc, so a group may be only a fragment of its pathway.

reaction | equation | compartment | EC | gene rule | PMID
r_2680_fwd_complex_formation | YPR140W_folding [mitochondrion] -> r_2680_fwd_complex [cytoplasm] | several | - | - | -
r_2680_rvs_complex_formation | YPR140W_folding [mitochondrion] -> r_2680_rvs_complex [cytoplasm] | several | - | - | -
r_2681_fwd_complex_formation | YPR140W_folding [mitochondrion] -> r_2681_fwd_complex [cytoplasm] | several | - | - | -
r_2681_rvs_complex_formation | YPR140W_folding [mitochondrion] -> r_2681_rvs_complex [cytoplasm] | several | - | - | -
r_2682_fwd_complex_formation | YPR140W_folding [mitochondrion] -> r_2682_fwd_complex [cytoplasm] | several | - | - | -
r_2682_rvs_complex_formation | YPR140W_folding [mitochondrion] -> r_2682_rvs_complex [cytoplasm] | several | - | - | -
r_2683_fwd_complex_formation | YPR140W_folding [mitochondrion] -> r_2683_fwd_complex [cytoplasm] | several | - | - | -
r_2683_rvs_complex_formation | YPR140W_folding [mitochondrion] -> r_2683_rvs_complex [cytoplasm] | several | - | - | -
r_2684_fwd_complex_formation | YPR140W_folding [mitochondrion] -> r_2684_fwd_complex [cytoplasm] | several | - | - | -
r_2684_rvs_complex_formation | YPR140W_folding [mitochondrion] -> r_2684_rvs_complex [cytoplasm] | several | - | - | -
r_2685_fwd_complex_formation | YPR140W_folding [mitochondrion] -> r_2685_fwd_complex [cytoplasm] | several | - | - | -
r_2685_rvs_complex_formation | YPR140W_folding [mitochondrion] -> r_2685_rvs_complex [cytoplasm] | several | - | - | -
r_2686_fwd_complex_formation | YPR140W_folding [mitochondrion] -> r_2686_fwd_complex [cytoplasm] | several | - | - | -
r_2686_rvs_complex_formation | YPR140W_folding [mitochondrion] -> r_2686_rvs_complex [cytoplasm] | several | - | - | -
r_2687_fwd_complex_formation | YPR140W_folding [mitochondrion] -> r_2687_fwd_complex [cytoplasm] | several | - | - | -
r_2687_rvs_complex_formation | YPR140W_folding [mitochondrion] -> r_2687_rvs_complex [cytoplasm] | several | - | - | -
r_2688_fwd_complex_formation | YPR140W_folding [mitochondrion] -> r_2688_fwd_complex [cytoplasm] | several | - | - | -
r_2688_rvs_complex_formation | YPR140W_folding [mitochondrion] -> r_2688_rvs_complex [cytoplasm] | several | - | - | -
r_2689_fwd_complex_formation | YPR140W_folding [mitochondrion] -> r_2689_fwd_complex [cytoplasm] | several | - | - | -
r_2689_rvs_complex_formation | YPR140W_folding [mitochondrion] -> r_2689_rvs_complex [cytoplasm] | several | - | - | -
r_2690_fwd_complex_formation | YPR140W_folding [mitochondrion] -> r_2690_fwd_complex [cytoplasm] | several | - | - | -
r_2690_rvs_complex_formation | YPR140W_folding [mitochondrion] -> r_2690_rvs_complex [cytoplasm] | several | - | - | -
r_2691_fwd_complex_formation | YPR140W_folding [mitochondrion] -> r_2691_fwd_complex [cytoplasm] | several | - | - | -
r_2691_rvs_complex_formation | YPR140W_folding [mitochondrion] -> r_2691_rvs_complex [cytoplasm] | several | - | - | -
r_2692_fwd_complex_formation | YPR140W_folding [mitochondrion] -> r_2692_fwd_complex [cytoplasm] | several | - | - | -
r_2692_rvs_complex_formation | YPR140W_folding [mitochondrion] -> r_2692_rvs_complex [cytoplasm] | several | - | - | -
r_2693_fwd_complex_formation | YPR140W_folding [mitochondrion] -> r_2693_fwd_complex [cytoplasm] | several | - | - | -
r_2693_rvs_complex_formation | YPR140W_folding [mitochondrion] -> r_2693_rvs_complex [cytoplasm] | several | - | - | -
r_2694_fwd_complex_formation | YPR140W_folding [mitochondrion] -> r_2694_fwd_complex [cytoplasm] | several | - | - | -
r_2694_rvs_complex_formation | YPR140W_folding [mitochondrion] -> r_2694_rvs_complex [cytoplasm] | several | - | - | -
r_2695_fwd_complex_formation | YPR140W_folding [mitochondrion] -> r_2695_fwd_complex [cytoplasm] | several | - | - | -
r_2695_rvs_complex_formation | YPR140W_folding [mitochondrion] -> r_2695_rvs_complex [cytoplasm] | several | - | - | -
r_2696_fwd_complex_formation | YPR140W_folding [mitochondrion] -> r_2696_fwd_complex [cytoplasm] | several | - | - | -
r_2696_rvs_complex_formation | YPR140W_folding [mitochondrion] -> r_2696_rvs_complex [cytoplasm] | several | - | - | -
r_2697_fwd_complex_formation | YPR140W_folding [mitochondrion] -> r_2697_fwd_complex [cytoplasm] | several | - | - | -
r_2697_rvs_complex_formation | YPR140W_folding [mitochondrion] -> r_2697_rvs_complex [cytoplasm] | several | - | - | -
r_2698_fwd_complex_formation | YPR140W_folding [mitochondrion] -> r_2698_fwd_complex [cytoplasm] | several | - | - | -
r_2698_rvs_complex_formation | YPR140W_folding [mitochondrion] -> r_2698_rvs_complex [cytoplasm] | several | - | - | -
r_2699_fwd_complex_formation | YPR140W_folding [mitochondrion] -> r_2699_fwd_complex [cytoplasm] | several | - | - | -
r_2699_rvs_complex_formation | YPR140W_folding [mitochondrion] -> r_2699_rvs_complex [cytoplasm] | several | - | - | -
r_2700_fwd_complex_formation | YPR140W_folding [mitochondrion] -> r_2700_fwd_complex [cytoplasm] | several | - | - | -
r_2700_rvs_complex_formation | YPR140W_folding [mitochondrion] -> r_2700_rvs_complex [cytoplasm] | several | - | - | -
r_2701_fwd_complex_formation | YPR140W_folding [mitochondrion] -> r_2701_fwd_complex [cytoplasm] | several | - | - | -
r_2701_rvs_complex_formation | YPR140W_folding [mitochondrion] -> r_2701_rvs_complex [cytoplasm] | several | - | - | -
r_2702_fwd_complex_formation | YPR140W_folding [mitochondrion] -> r_2702_fwd_complex [cytoplasm] | several | - | - | -
r_2702_rvs_complex_formation | YPR140W_folding [mitochondrion] -> r_2702_rvs_complex [cytoplasm] | several | - | - | -
r_2703_fwd_complex_formation | YPR140W_folding [mitochondrion] -> r_2703_fwd_complex [cytoplasm] | several | - | - | -
r_2703_rvs_complex_formation | YPR140W_folding [mitochondrion] -> r_2703_rvs_complex [cytoplasm] | several | - | - | -
r_2704_fwd_complex_formation | YPR140W_folding [mitochondrion] -> r_2704_fwd_complex [cytoplasm] | several | - | - | -
r_2704_rvs_complex_formation | YPR140W_folding [mitochondrion] -> r_2704_rvs_complex [cytoplasm] | several | - | - | -
r_2705_fwd_complex_formation | YPR140W_folding [mitochondrion] -> r_2705_fwd_complex [cytoplasm] | several | - | - | -
r_2705_rvs_complex_formation | YPR140W_folding [mitochondrion] -> r_2705_rvs_complex [cytoplasm] | several | - | - | -
r_2706_fwd_complex_formation | YPR140W_folding [mitochondrion] -> r_2706_fwd_complex [cytoplasm] | several | - | - | -
r_2706_rvs_complex_formation | YPR140W_folding [mitochondrion] -> r_2706_rvs_complex [cytoplasm] | several | - | - | -
r_2707_fwd_complex_formation | YPR140W_folding [mitochondrion] -> r_2707_fwd_complex [cytoplasm] | several | - | - | -
r_2707_rvs_complex_formation | YPR140W_folding [mitochondrion] -> r_2707_rvs_complex [cytoplasm] | several | - | - | -
r_2708_fwd_complex_formation | YPR140W_folding [mitochondrion] -> r_2708_fwd_complex [cytoplasm] | several | - | - | -
r_2708_rvs_complex_formation | YPR140W_folding [mitochondrion] -> r_2708_rvs_complex [cytoplasm] | several | - | - | -
r_2709_fwd_complex_formation | YPR140W_folding [mitochondrion] -> r_2709_fwd_complex [cytoplasm] | several | - | - | -
r_2709_rvs_complex_formation | YPR140W_folding [mitochondrion] -> r_2709_rvs_complex [cytoplasm] | several | - | - | -
r_2710_fwd_complex_formation | YPR140W_folding [mitochondrion] -> r_2710_fwd_complex [cytoplasm] | several | - | - | -
r_2710_rvs_complex_formation | YPR140W_folding [mitochondrion] -> r_2710_rvs_complex [cytoplasm] | several | - | - | -
r_2711_fwd_complex_formation | YPR140W_folding [mitochondrion] -> r_2711_fwd_complex [cytoplasm] | several | - | - | -
r_2711_rvs_complex_formation | YPR140W_folding [mitochondrion] -> r_2711_rvs_complex [cytoplasm] | several | - | - | -
r_2712_fwd_complex_formation | YPR140W_folding [mitochondrion] -> r_2712_fwd_complex [cytoplasm] | several | - | - | -
r_2712_rvs_complex_formation | YPR140W_folding [mitochondrion] -> r_2712_rvs_complex [cytoplasm] | several | - | - | -
r_2713_fwd_complex_formation | YPR140W_folding [mitochondrion] -> r_2713_fwd_complex [cytoplasm] | several | - | - | -
r_2713_rvs_complex_formation | YPR140W_folding [mitochondrion] -> r_2713_rvs_complex [cytoplasm] | several | - | - | -
r_2714_fwd_complex_formation | YPR140W_folding [mitochondrion] -> r_2714_fwd_complex [cytoplasm] | several | - | - | -
r_2714_rvs_complex_formation | YPR140W_folding [mitochondrion] -> r_2714_rvs_complex [cytoplasm] | several | - | - | -
r_2715_fwd_complex_formation | YPR140W_folding [mitochondrion] -> r_2715_fwd_complex [cytoplasm] | several | - | - | -
r_2715_rvs_complex_formation | YPR140W_folding [mitochondrion] -> r_2715_rvs_complex [cytoplasm] | several | - | - | -
r_2716_fwd_complex_formation | YPR140W_folding [mitochondrion] -> r_2716_fwd_complex [cytoplasm] | several | - | - | -
r_2716_rvs_complex_formation | YPR140W_folding [mitochondrion] -> r_2716_rvs_complex [cytoplasm] | several | - | - | -
r_2717_fwd_complex_formation | YPR140W_folding [mitochondrion] -> r_2717_fwd_complex [cytoplasm] | several | - | - | -
r_2717_rvs_complex_formation | YPR140W_folding [mitochondrion] -> r_2717_rvs_complex [cytoplasm] | several | - | - | -
r_2718_fwd_complex_formation | YPR140W_folding [mitochondrion] -> r_2718_fwd_complex [cytoplasm] | several | - | - | -
r_2718_rvs_complex_formation | YPR140W_folding [mitochondrion] -> r_2718_rvs_complex [cytoplasm] | several | - | - | -
r_2719_fwd_complex_formation | YPR140W_folding [mitochondrion] -> r_2719_fwd_complex [cytoplasm] | several | - | - | -
r_2719_rvs_complex_formation | YPR140W_folding [mitochondrion] -> r_2719_rvs_complex [cytoplasm] | several | - | - | -
r_2720_fwd_complex_formation | YPR140W_folding [mitochondrion] -> r_2720_fwd_complex [cytoplasm] | several | - | - | -
r_2720_rvs_complex_formation | YPR140W_folding [mitochondrion] -> r_2720_rvs_complex [cytoplasm] | several | - | - | -
r_2721_fwd_complex_formation | YPR140W_folding [mitochondrion] -> r_2721_fwd_complex [cytoplasm] | several | - | - | -
r_2721_rvs_complex_formation | YPR140W_folding [mitochondrion] -> r_2721_rvs_complex [cytoplasm] | several | - | - | -
r_2722_fwd_complex_formation | YPR140W_folding [mitochondrion] -> r_2722_fwd_complex [cytoplasm] | several | - | - | -
r_2722_rvs_complex_formation | YPR140W_folding [mitochondrion] -> r_2722_rvs_complex [cytoplasm] | several | - | - | -
r_2723_fwd_complex_formation | YPR140W_folding [mitochondrion] -> r_2723_fwd_complex [cytoplasm] | several | - | - | -
r_2723_rvs_complex_formation | YPR140W_folding [mitochondrion] -> r_2723_rvs_complex [cytoplasm] | several | - | - | -
r_2724_fwd_complex_formation | YPR140W_folding [mitochondrion] -> r_2724_fwd_complex [cytoplasm] | several | - | - | -
r_2724_rvs_complex_formation | YPR140W_folding [mitochondrion] -> r_2724_rvs_complex [cytoplasm] | several | - | - | -
r_2725_fwd_complex_formation | YPR140W_folding [mitochondrion] -> r_2725_fwd_complex [cytoplasm] | several | - | - | -
r_2725_rvs_complex_formation | YPR140W_folding [mitochondrion] -> r_2725_rvs_complex [cytoplasm] | several | - | - | -
r_2726_fwd_complex_formation | YPR140W_folding [mitochondrion] -> r_2726_fwd_complex [cytoplasm] | several | - | - | -
r_2726_rvs_complex_formation | YPR140W_folding [mitochondrion] -> r_2726_rvs_complex [cytoplasm] | several | - | - | -
r_2727_fwd_complex_formation | YPR140W_folding [mitochondrion] -> r_2727_fwd_complex [cytoplasm] | several | - | - | -
r_2727_rvs_complex_formation | YPR140W_folding [mitochondrion] -> r_2727_rvs_complex [cytoplasm] | several | - | - | -
r_2728_fwd_complex_formation | YPR140W_folding [mitochondrion] -> r_2728_fwd_complex [cytoplasm] | several | - | - | -
r_2728_rvs_complex_formation | YPR140W_folding [mitochondrion] -> r_2728_rvs_complex [cytoplasm] | several | - | - | -
r_2729_fwd_complex_formation | YPR140W_folding [mitochondrion] -> r_2729_fwd_complex [cytoplasm] | several | - | - | -
r_2729_rvs_complex_formation | YPR140W_folding [mitochondrion] -> r_2729_rvs_complex [cytoplasm] | several | - | - | -
r_2730_fwd_complex_formation | YPR140W_folding [mitochondrion] -> r_2730_fwd_complex [cytoplasm] | several | - | - | -
r_2730_rvs_complex_formation | YPR140W_folding [mitochondrion] -> r_2730_rvs_complex [cytoplasm] | several | - | - | -
r_2731_fwd_complex_formation | YPR140W_folding [mitochondrion] -> r_2731_fwd_complex [cytoplasm] | several | - | - | -
r_2731_rvs_complex_formation | YPR140W_folding [mitochondrion] -> r_2731_rvs_complex [cytoplasm] | several | - | - | -
r_2732_fwd_complex_formation | YPR140W_folding [mitochondrion] -> r_2732_fwd_complex [cytoplasm] | several | - | - | -
r_2732_rvs_complex_formation | YPR140W_folding [mitochondrion] -> r_2732_rvs_complex [cytoplasm] | several | - | - | -
r_2733_fwd_complex_formation | YPR140W_folding [mitochondrion] -> r_2733_fwd_complex [cytoplasm] | several | - | - | -
r_2733_rvs_complex_formation | YPR140W_folding [mitochondrion] -> r_2733_rvs_complex [cytoplasm] | several | - | - | -
r_2734_fwd_complex_formation | YPR140W_folding [mitochondrion] -> r_2734_fwd_complex [cytoplasm] | several | - | - | -
r_2734_rvs_complex_formation | YPR140W_folding [mitochondrion] -> r_2734_rvs_complex [cytoplasm] | several | - | - | -
r_2735_fwd_complex_formation | YPR140W_folding [mitochondrion] -> r_2735_fwd_complex [cytoplasm] | several | - | - | -
r_2735_rvs_complex_formation | YPR140W_folding [mitochondrion] -> r_2735_rvs_complex [cytoplasm] | several | - | - | -
r_2736_fwd_complex_formation | YPR140W_folding [mitochondrion] -> r_2736_fwd_complex [cytoplasm] | several | - | - | -
r_2736_rvs_complex_formation | YPR140W_folding [mitochondrion] -> r_2736_rvs_complex [cytoplasm] | several | - | - | -
r_2737_fwd_complex_formation | YPR140W_folding [mitochondrion] -> r_2737_fwd_complex [cytoplasm] | several | - | - | -
r_2737_rvs_complex_formation | YPR140W_folding [mitochondrion] -> r_2737_rvs_complex [cytoplasm] | several | - | - | -
r_2738_fwd_complex_formation | YPR140W_folding [mitochondrion] -> r_2738_fwd_complex [cytoplasm] | several | - | - | -
r_2738_rvs_complex_formation | YPR140W_folding [mitochondrion] -> r_2738_rvs_complex [cytoplasm] | several | - | - | -
r_2739_fwd_complex_formation | YPR140W_folding [mitochondrion] -> r_2739_fwd_complex [cytoplasm] | several | - | - | -
r_2739_rvs_complex_formation | YPR140W_folding [mitochondrion] -> r_2739_rvs_complex [cytoplasm] | several | - | - | -
r_2740_fwd_complex_formation | YPR140W_folding [mitochondrion] -> r_2740_fwd_complex [cytoplasm] | several | - | - | -
r_2740_rvs_complex_formation | YPR140W_folding [mitochondrion] -> r_2740_rvs_complex [cytoplasm] | several | - | - | -
r_2741_fwd_complex_formation | YPR140W_folding [mitochondrion] -> r_2741_fwd_complex [cytoplasm] | several | - | - | -
r_2741_rvs_complex_formation | YPR140W_folding [mitochondrion] -> r_2741_rvs_complex [cytoplasm] | several | - | - | -
r_2742_fwd_complex_formation | YPR140W_folding [mitochondrion] -> r_2742_fwd_complex [cytoplasm] | several | - | - | -
r_2742_rvs_complex_formation | YPR140W_folding [mitochondrion] -> r_2742_rvs_complex [cytoplasm] | several | - | - | -
r_2743_fwd_complex_formation | YPR140W_folding [mitochondrion] -> r_2743_fwd_complex [cytoplasm] | several | - | - | -
r_2743_rvs_complex_formation | YPR140W_folding [mitochondrion] -> r_2743_rvs_complex [cytoplasm] | several | - | - | -
r_2744_fwd_complex_formation | YPR140W_folding [mitochondrion] -> r_2744_fwd_complex [cytoplasm] | several | - | - | -
r_2744_rvs_complex_formation | YPR140W_folding [mitochondrion] -> r_2744_rvs_complex [cytoplasm] | several | - | - | -
r_2745_fwd_complex_formation | YPR140W_folding [mitochondrion] -> r_2745_fwd_complex [cytoplasm] | several | - | - | -
r_2745_rvs_complex_formation | YPR140W_folding [mitochondrion] -> r_2745_rvs_complex [cytoplasm] | several | - | - | -
r_2746_fwd_complex_formation | YPR140W_folding [mitochondrion] -> r_2746_fwd_complex [cytoplasm] | several | - | - | -
r_2746_rvs_complex_formation | YPR140W_folding [mitochondrion] -> r_2746_rvs_complex [cytoplasm] | several | - | - | -
r_2747_fwd_complex_formation | YPR140W_folding [mitochondrion] -> r_2747_fwd_complex [cytoplasm] | several | - | - | -
r_2747_rvs_complex_formation | YPR140W_folding [mitochondrion] -> r_2747_rvs_complex [cytoplasm] | several | - | - | -
r_2748_fwd_complex_formation | YPR140W_folding [mitochondrion] -> r_2748_fwd_complex [cytoplasm] | several | - | - | -
r_2748_rvs_complex_formation | YPR140W_folding [mitochondrion] -> r_2748_rvs_complex [cytoplasm] | several | - | - | -
r_2749_fwd_complex_formation | YPR140W_folding [mitochondrion] -> r_2749_fwd_complex [cytoplasm] | several | - | - | -
r_2749_rvs_complex_formation | YPR140W_folding [mitochondrion] -> r_2749_rvs_complex [cytoplasm] | several | - | - | -
r_2750_fwd_complex_formation | YPR140W_folding [mitochondrion] -> r_2750_fwd_complex [cytoplasm] | several | - | - | -
r_2750_rvs_complex_formation | YPR140W_folding [mitochondrion] -> r_2750_rvs_complex [cytoplasm] | several | - | - | -
r_2751_fwd_complex_formation | YPR140W_folding [mitochondrion] -> r_2751_fwd_complex [cytoplasm] | several | - | - | -
r_2751_rvs_complex_formation | YPR140W_folding [mitochondrion] -> r_2751_rvs_complex [cytoplasm] | several | - | - | -
r_2752_fwd_complex_formation | YPR140W_folding [mitochondrion] -> r_2752_fwd_complex [cytoplasm] | several | - | - | -
r_2752_rvs_complex_formation | YPR140W_folding [mitochondrion] -> r_2752_rvs_complex [cytoplasm] | several | - | - | -
r_2753_fwd_complex_formation | YPR140W_folding [mitochondrion] -> r_2753_fwd_complex [cytoplasm] | several | - | - | -
r_2753_rvs_complex_formation | YPR140W_folding [mitochondrion] -> r_2753_rvs_complex [cytoplasm] | several | - | - | -
r_2754_fwd_complex_formation | YPR140W_folding [mitochondrion] -> r_2754_fwd_complex [cytoplasm] | several | - | - | -
r_2754_rvs_complex_formation | YPR140W_folding [mitochondrion] -> r_2754_rvs_complex [cytoplasm] | several | - | - | -
r_2755_fwd_complex_formation | YPR140W_folding [mitochondrion] -> r_2755_fwd_complex [cytoplasm] | several | - | - | -
r_2755_rvs_complex_formation | YPR140W_folding [mitochondrion] -> r_2755_rvs_complex [cytoplasm] | several | - | - | -
r_2756_fwd_complex_formation | YPR140W_folding [mitochondrion] -> r_2756_fwd_complex [cytoplasm] | several | - | - | -
r_2756_rvs_complex_formation | YPR140W_folding [mitochondrion] -> r_2756_rvs_complex [cytoplasm] | several | - | - | -
r_2757_fwd_complex_formation | YPR140W_folding [mitochondrion] -> r_2757_fwd_complex [cytoplasm] | several | - | - | -
r_2757_rvs_complex_formation | YPR140W_folding [mitochondrion] -> r_2757_rvs_complex [cytoplasm] | several | - | - | -
r_2758_fwd_complex_formation | YPR140W_folding [mitochondrion] -> r_2758_fwd_complex [cytoplasm] | several | - | - | -
r_2758_rvs_complex_formation | YPR140W_folding [mitochondrion] -> r_2758_rvs_complex [cytoplasm] | several | - | - | -
r_2759_fwd_complex_formation | YPR140W_folding [mitochondrion] -> r_2759_fwd_complex [cytoplasm] | several | - | - | -
r_2759_rvs_complex_formation | YPR140W_folding [mitochondrion] -> r_2759_rvs_complex [cytoplasm] | several | - | - | -
r_2760_fwd_complex_formation | YPR140W_folding [mitochondrion] -> r_2760_fwd_complex [cytoplasm] | several | - | - | -
r_2760_rvs_complex_formation | YPR140W_folding [mitochondrion] -> r_2760_rvs_complex [cytoplasm] | several | - | - | -
r_2761_fwd_complex_formation | YPR140W_folding [mitochondrion] -> r_2761_fwd_complex [cytoplasm] | several | - | - | -
r_2761_rvs_complex_formation | YPR140W_folding [mitochondrion] -> r_2761_rvs_complex [cytoplasm] | several | - | - | -
r_2762_fwd_complex_formation | YPR140W_folding [mitochondrion] -> r_2762_fwd_complex [cytoplasm] | several | - | - | -
r_2762_rvs_complex_formation | YPR140W_folding [mitochondrion] -> r_2762_rvs_complex [cytoplasm] | several | - | - | -
r_2763_fwd_complex_formation | YPR140W_folding [mitochondrion] -> r_2763_fwd_complex [cytoplasm] | several | - | - | -
r_2763_rvs_complex_formation | YPR140W_folding [mitochondrion] -> r_2763_rvs_complex [cytoplasm] | several | - | - | -
r_2764_fwd_complex_formation | YPR140W_folding [mitochondrion] -> r_2764_fwd_complex [cytoplasm] | several | - | - | -
r_2764_rvs_complex_formation | YPR140W_folding [mitochondrion] -> r_2764_rvs_complex [cytoplasm] | several | - | - | -
r_2765_fwd_complex_formation | YPR140W_folding [mitochondrion] -> r_2765_fwd_complex [cytoplasm] | several | - | - | -
r_2765_rvs_complex_formation | YPR140W_folding [mitochondrion] -> r_2765_rvs_complex [cytoplasm] | several | - | - | -
r_2766_fwd_complex_formation | YPR140W_folding [mitochondrion] -> r_2766_fwd_complex [cytoplasm] | several | - | - | -
r_2766_rvs_complex_formation | YPR140W_folding [mitochondrion] -> r_2766_rvs_complex [cytoplasm] | several | - | - | -
r_2767_fwd_complex_formation | YPR140W_folding [mitochondrion] -> r_2767_fwd_complex [cytoplasm] | several | - | - | -
r_2767_rvs_complex_formation | YPR140W_folding [mitochondrion] -> r_2767_rvs_complex [cytoplasm] | several | - | - | -
r_2768_fwd_complex_formation | YPR140W_folding [mitochondrion] -> r_2768_fwd_complex [cytoplasm] | several | - | - | -
r_2768_rvs_complex_formation | YPR140W_folding [mitochondrion] -> r_2768_rvs_complex [cytoplasm] | several | - | - | -
r_2769_fwd_complex_formation | YPR140W_folding [mitochondrion] -> r_2769_fwd_complex [cytoplasm] | several | - | - | -
r_2769_rvs_complex_formation | YPR140W_folding [mitochondrion] -> r_2769_rvs_complex [cytoplasm] | several | - | - | -
r_2770_fwd_complex_formation | YPR140W_folding [mitochondrion] -> r_2770_fwd_complex [cytoplasm] | several | - | - | -
r_2770_rvs_complex_formation | YPR140W_folding [mitochondrion] -> r_2770_rvs_complex [cytoplasm] | several | - | - | -
r_2771_fwd_complex_formation | YPR140W_folding [mitochondrion] -> r_2771_fwd_complex [cytoplasm] | several | - | - | -
r_2771_rvs_complex_formation | YPR140W_folding [mitochondrion] -> r_2771_rvs_complex [cytoplasm] | several | - | - | -
r_2772_fwd_complex_formation | YPR140W_folding [mitochondrion] -> r_2772_fwd_complex [cytoplasm] | several | - | - | -
r_2772_rvs_complex_formation | YPR140W_folding [mitochondrion] -> r_2772_rvs_complex [cytoplasm] | several | - | - | -
r_2773_fwd_complex_formation | YPR140W_folding [mitochondrion] -> r_2773_fwd_complex [cytoplasm] | several | - | - | -
r_2773_rvs_complex_formation | YPR140W_folding [mitochondrion] -> r_2773_rvs_complex [cytoplasm] | several | - | - | -
r_2774_fwd_complex_formation | YPR140W_folding [mitochondrion] -> r_2774_fwd_complex [cytoplasm] | several | - | - | -
r_2774_rvs_complex_formation | YPR140W_folding [mitochondrion] -> r_2774_rvs_complex [cytoplasm] | several | - | - | -
r_2775_fwd_complex_formation | YPR140W_folding [mitochondrion] -> r_2775_fwd_complex [cytoplasm] | several | - | - | -
r_2775_rvs_complex_formation | YPR140W_folding [mitochondrion] -> r_2775_rvs_complex [cytoplasm] | several | - | - | -
r_2776_fwd_complex_formation | YPR140W_folding [mitochondrion] -> r_2776_fwd_complex [cytoplasm] | several | - | - | -
r_2776_rvs_complex_formation | YPR140W_folding [mitochondrion] -> r_2776_rvs_complex [cytoplasm] | several | - | - | -
r_2777_fwd_complex_formation | YPR140W_folding [mitochondrion] -> r_2777_fwd_complex [cytoplasm] | several | - | - | -
r_2777_rvs_complex_formation | YPR140W_folding [mitochondrion] -> r_2777_rvs_complex [cytoplasm] | several | - | - | -
r_2778_fwd_complex_formation | YPR140W_folding [mitochondrion] -> r_2778_fwd_complex [cytoplasm] | several | - | - | -
r_2778_rvs_complex_formation | YPR140W_folding [mitochondrion] -> r_2778_rvs_complex [cytoplasm] | several | - | - | -
r_2779_fwd_complex_formation | YPR140W_folding [mitochondrion] -> r_2779_fwd_complex [cytoplasm] | several | - | - | -
r_2779_rvs_complex_formation | YPR140W_folding [mitochondrion] -> r_2779_rvs_complex [cytoplasm] | several | - | - | -
r_2780_fwd_complex_formation | YPR140W_folding [mitochondrion] -> r_2780_fwd_complex [cytoplasm] | several | - | - | -
r_2780_rvs_complex_formation | YPR140W_folding [mitochondrion] -> r_2780_rvs_complex [cytoplasm] | several | - | - | -
r_2781_fwd_complex_formation | YPR140W_folding [mitochondrion] -> r_2781_fwd_complex [cytoplasm] | several | - | - | -
r_2781_rvs_complex_formation | YPR140W_folding [mitochondrion] -> r_2781_rvs_complex [cytoplasm] | several | - | - | -
r_2782_fwd_complex_formation | YPR140W_folding [mitochondrion] -> r_2782_fwd_complex [cytoplasm] | several | - | - | -
r_2782_rvs_complex_formation | YPR140W_folding [mitochondrion] -> r_2782_rvs_complex [cytoplasm] | several | - | - | -
r_2783_fwd_complex_formation | YPR140W_folding [mitochondrion] -> r_2783_fwd_complex [cytoplasm] | several | - | - | -
r_2783_rvs_complex_formation | YPR140W_folding [mitochondrion] -> r_2783_rvs_complex [cytoplasm] | several | - | - | -
r_2784_fwd_complex_formation | YPR140W_folding [mitochondrion] -> r_2784_fwd_complex [cytoplasm] | several | - | - | -
r_2784_rvs_complex_formation | YPR140W_folding [mitochondrion] -> r_2784_rvs_complex [cytoplasm] | several | - | - | -
r_2785_fwd_complex_formation | YPR140W_folding [mitochondrion] -> r_2785_fwd_complex [cytoplasm] | several | - | - | -
r_2785_rvs_complex_formation | YPR140W_folding [mitochondrion] -> r_2785_rvs_complex [cytoplasm] | several | - | - | -
r_2786_fwd_complex_formation | YPR140W_folding [mitochondrion] -> r_2786_fwd_complex [cytoplasm] | several | - | - | -
r_2786_rvs_complex_formation | YPR140W_folding [mitochondrion] -> r_2786_rvs_complex [cytoplasm] | several | - | - | -
r_2787_fwd_complex_formation | YPR140W_folding [mitochondrion] -> r_2787_fwd_complex [cytoplasm] | several | - | - | -
r_2787_rvs_complex_formation | YPR140W_folding [mitochondrion] -> r_2787_rvs_complex [cytoplasm] | several | - | - | -
r_2788_fwd_complex_formation | YPR140W_folding [mitochondrion] -> r_2788_fwd_complex [cytoplasm] | several | - | - | -
r_2788_rvs_complex_formation | YPR140W_folding [mitochondrion] -> r_2788_rvs_complex [cytoplasm] | several | - | - | -
r_2789_fwd_complex_formation | YPR140W_folding [mitochondrion] -> r_2789_fwd_complex [cytoplasm] | several | - | - | -
r_2789_rvs_complex_formation | YPR140W_folding [mitochondrion] -> r_2789_rvs_complex [cytoplasm] | several | - | - | -
r_2790_fwd_complex_formation | YPR140W_folding [mitochondrion] -> r_2790_fwd_complex [cytoplasm] | several | - | - | -
r_2790_rvs_complex_formation | YPR140W_folding [mitochondrion] -> r_2790_rvs_complex [cytoplasm] | several | - | - | -
r_2791_fwd_complex_formation | YPR140W_folding [mitochondrion] -> r_2791_fwd_complex [cytoplasm] | several | - | - | -
r_2791_rvs_complex_formation | YPR140W_folding [mitochondrion] -> r_2791_rvs_complex [cytoplasm] | several | - | - | -
r_2792_fwd_complex_formation | YPR140W_folding [mitochondrion] -> r_2792_fwd_complex [cytoplasm] | several | - | - | -
r_2792_rvs_complex_formation | YPR140W_folding [mitochondrion] -> r_2792_rvs_complex [cytoplasm] | several | - | - | -
r_2793_fwd_complex_formation | YPR140W_folding [mitochondrion] -> r_2793_fwd_complex [cytoplasm] | several | - | - | -
r_2793_rvs_complex_formation | YPR140W_folding [mitochondrion] -> r_2793_rvs_complex [cytoplasm] | several | - | - | -
r_2794_fwd_complex_formation | YPR140W_folding [mitochondrion] -> r_2794_fwd_complex [cytoplasm] | several | - | - | -
r_2794_rvs_complex_formation | YPR140W_folding [mitochondrion] -> r_2794_rvs_complex [cytoplasm] | several | - | - | -
r_2795_fwd_complex_formation | YPR140W_folding [mitochondrion] -> r_2795_fwd_complex [cytoplasm] | several | - | - | -
r_2795_rvs_complex_formation | YPR140W_folding [mitochondrion] -> r_2795_rvs_complex [cytoplasm] | several | - | - | -
r_2796_fwd_complex_formation | YPR140W_folding [mitochondrion] -> r_2796_fwd_complex [cytoplasm] | several | - | - | -
r_2796_rvs_complex_formation | YPR140W_folding [mitochondrion] -> r_2796_rvs_complex [cytoplasm] | several | - | - | -
r_2797_fwd_complex_formation | YPR140W_folding [mitochondrion] -> r_2797_fwd_complex [cytoplasm] | several | - | - | -
r_2797_rvs_complex_formation | YPR140W_folding [mitochondrion] -> r_2797_rvs_complex [cytoplasm] | several | - | - | -
r_2798_fwd_complex_formation | YPR140W_folding [mitochondrion] -> r_2798_fwd_complex [cytoplasm] | several | - | - | -
r_2798_rvs_complex_formation | YPR140W_folding [mitochondrion] -> r_2798_rvs_complex [cytoplasm] | several | - | - | -
r_2799_fwd_complex_formation | YPR140W_folding [mitochondrion] -> r_2799_fwd_complex [cytoplasm] | several | - | - | -
r_2799_rvs_complex_formation | YPR140W_folding [mitochondrion] -> r_2799_rvs_complex [cytoplasm] | several | - | - | -
r_2800_fwd_complex_formation | YPR140W_folding [mitochondrion] -> r_2800_fwd_complex [cytoplasm] | several | - | - | -
r_2800_rvs_complex_formation | YPR140W_folding [mitochondrion] -> r_2800_rvs_complex [cytoplasm] | several | - | - | -
r_2801_fwd_complex_formation | YPR140W_folding [mitochondrion] -> r_2801_fwd_complex [cytoplasm] | several | - | - | -
r_2801_rvs_complex_formation | YPR140W_folding [mitochondrion] -> r_2801_rvs_complex [cytoplasm] | several | - | - | -
r_2802_fwd_complex_formation | YPR140W_folding [mitochondrion] -> r_2802_fwd_complex [cytoplasm] | several | - | - | -
r_2802_rvs_complex_formation | YPR140W_folding [mitochondrion] -> r_2802_rvs_complex [cytoplasm] | several | - | - | -
r_2803_fwd_complex_formation | YPR140W_folding [mitochondrion] -> r_2803_fwd_complex [cytoplasm] | several | - | - | -
r_2803_rvs_complex_formation | YPR140W_folding [mitochondrion] -> r_2803_rvs_complex [cytoplasm] | several | - | - | -
r_2804_fwd_complex_formation | YPR140W_folding [mitochondrion] -> r_2804_fwd_complex [cytoplasm] | several | - | - | -
r_2804_rvs_complex_formation | YPR140W_folding [mitochondrion] -> r_2804_rvs_complex [cytoplasm] | several | - | - | -
r_2805_fwd_complex_formation | YPR140W_folding [mitochondrion] -> r_2805_fwd_complex [cytoplasm] | several | - | - | -
r_2805_rvs_complex_formation | YPR140W_folding [mitochondrion] -> r_2805_rvs_complex [cytoplasm] | several | - | - | -
r_2806_fwd_complex_formation | YPR140W_folding [mitochondrion] -> r_2806_fwd_complex [cytoplasm] | several | - | - | -
r_2806_rvs_complex_formation | YPR140W_folding [mitochondrion] -> r_2806_rvs_complex [cytoplasm] | several | - | - | -
r_2807_fwd_complex_formation | YPR140W_folding [mitochondrion] -> r_2807_fwd_complex [cytoplasm] | several | - | - | -
r_2807_rvs_complex_formation | YPR140W_folding [mitochondrion] -> r_2807_rvs_complex [cytoplasm] | several | - | - | -
r_2808_fwd_complex_formation | YPR140W_folding [mitochondrion] -> r_2808_fwd_complex [cytoplasm] | several | - | - | -
r_2808_rvs_complex_formation | YPR140W_folding [mitochondrion] -> r_2808_rvs_complex [cytoplasm] | several | - | - | -
r_2809_fwd_complex_formation | YPR140W_folding [mitochondrion] -> r_2809_fwd_complex [cytoplasm] | several | - | - | -
r_2809_rvs_complex_formation | YPR140W_folding [mitochondrion] -> r_2809_rvs_complex [cytoplasm] | several | - | - | -
r_2810_fwd_complex_formation | YPR140W_folding [mitochondrion] -> r_2810_fwd_complex [cytoplasm] | several | - | - | -
r_2810_rvs_complex_formation | YPR140W_folding [mitochondrion] -> r_2810_rvs_complex [cytoplasm] | several | - | - | -
r_2811_fwd_complex_formation | YPR140W_folding [mitochondrion] -> r_2811_fwd_complex [cytoplasm] | several | - | - | -
r_2811_rvs_complex_formation | YPR140W_folding [mitochondrion] -> r_2811_rvs_complex [cytoplasm] | several | - | - | -
r_2844_complex_formation | YNL267W_folding [nucleus] -> r_2844_complex [cytoplasm] | several | - | - | -
r_2845_complex_formation | YNL267W_folding [nucleus] -> r_2845_complex [cytoplasm] | several | - | - | -
r_2846_complex_formation | YNL267W_folding [nucleus] -> r_2846_complex [cytoplasm] | several | - | - | -
r_2847_complex_formation | YNL267W_folding [nucleus] -> r_2847_complex [cytoplasm] | several | - | - | -
r_2848_complex_formation | YNL267W_folding [nucleus] -> r_2848_complex [cytoplasm] | several | - | - | -
r_2849_complex_formation | YNL267W_folding [nucleus] -> r_2849_complex [cytoplasm] | several | - | - | -
r_2850_complex_formation | YNL267W_folding [nucleus] -> r_2850_complex [cytoplasm] | several | - | - | -
r_2851_complex_formation | YNL267W_folding [nucleus] -> r_2851_complex [cytoplasm] | several | - | - | -
r_2852_complex_formation | YBR097W_folding [Golgi] + YLR240W_folding [Golgi] -> r_2852_complex [cytoplasm] | several | - | - | -
r_2853_complex_formation | YBR097W_folding [Golgi] + YLR240W_folding [Golgi] -> r_2853_complex [cytoplasm] | several | - | - | -
r_2854_complex_formation | YBR097W_folding [Golgi] + YLR240W_folding [Golgi] -> r_2854_complex [cytoplasm] | several | - | - | -
r_2855_complex_formation | YBR097W_folding [Golgi] + YLR240W_folding [Golgi] -> r_2855_complex [cytoplasm] | several | - | - | -
r_2856_complex_formation | YBR097W_folding [Golgi] + YLR240W_folding [Golgi] -> r_2856_complex [cytoplasm] | several | - | - | -
r_2857_complex_formation | YBR097W_folding [Golgi] + YLR240W_folding [Golgi] -> r_2857_complex [cytoplasm] | several | - | - | -
r_2858_complex_formation | YBR097W_folding [Golgi] + YLR240W_folding [Golgi] -> r_2858_complex [cytoplasm] | several | - | - | -
r_2859_complex_formation | YBR097W_folding [Golgi] + YLR240W_folding [Golgi] -> r_2859_complex [cytoplasm] | several | - | - | -
r_2860_complex_formation | YDR208W_folding [nucleus] -> r_2860_complex [cytoplasm] | several | - | - | -
r_2861_complex_formation | YDR208W_folding [nucleus] -> r_2861_complex [cytoplasm] | several | - | - | -
r_2862_complex_formation | YDR208W_folding [nucleus] -> r_2862_complex [cytoplasm] | several | - | - | -
r_2863_complex_formation | YDR208W_folding [nucleus] -> r_2863_complex [cytoplasm] | several | - | - | -
r_2864_complex_formation | YDR208W_folding [nucleus] -> r_2864_complex [cytoplasm] | several | - | - | -
r_2865_complex_formation | YDR208W_folding [nucleus] -> r_2865_complex [cytoplasm] | several | - | - | -
r_2866_complex_formation | YDR208W_folding [nucleus] -> r_2866_complex [cytoplasm] | several | - | - | -
r_2867_complex_formation | YDR208W_folding [nucleus] -> r_2867_complex [cytoplasm] | several | - | - | -
r_2868_complex_formation | YDR208W_folding [nucleus] -> r_2868_complex [cytoplasm] | several | - | - | -
r_2869_complex_formation | YDR208W_folding [nucleus] -> r_2869_complex [cytoplasm] | several | - | - | -
r_2870_complex_formation | YDR208W_folding [nucleus] -> r_2870_complex [cytoplasm] | several | - | - | -
r_2871_complex_formation | YDR208W_folding [nucleus] -> r_2871_complex [cytoplasm] | several | - | - | -
r_2872_complex_formation | YDR208W_folding [nucleus] -> r_2872_complex [cytoplasm] | several | - | - | -
r_2873_complex_formation | YDR208W_folding [nucleus] -> r_2873_complex [cytoplasm] | several | - | - | -
r_2874_complex_formation | YDR208W_folding [nucleus] -> r_2874_complex [cytoplasm] | several | - | - | -
r_2875_complex_formation | YDR208W_folding [nucleus] -> r_2875_complex [cytoplasm] | several | - | - | -
r_2884_fwd_complex_formation | YNR008W_folding [endoplasmic reticulum] -> r_2884_fwd_complex [cytoplasm] | several | - | - | -
r_2884_rvs_complex_formation | YNR008W_folding [endoplasmic reticulum] -> r_2884_rvs_complex [cytoplasm] | several | - | - | -
r_2885_fwd_complex_formation | YNR008W_folding [endoplasmic reticulum] -> r_2885_fwd_complex [cytoplasm] | several | - | - | -
r_2885_rvs_complex_formation | YNR008W_folding [endoplasmic reticulum] -> r_2885_rvs_complex [cytoplasm] | several | - | - | -
r_2886_fwd_complex_formation | YNR008W_folding [endoplasmic reticulum] -> r_2886_fwd_complex [cytoplasm] | several | - | - | -
r_2886_rvs_complex_formation | YNR008W_folding [endoplasmic reticulum] -> r_2886_rvs_complex [cytoplasm] | several | - | - | -
r_2887_fwd_complex_formation | YNR008W_folding [endoplasmic reticulum] -> r_2887_fwd_complex [cytoplasm] | several | - | - | -
r_2887_rvs_complex_formation | YNR008W_folding [endoplasmic reticulum] -> r_2887_rvs_complex [cytoplasm] | several | - | - | -
r_2888_fwd_complex_formation | YNR008W_folding [endoplasmic reticulum] -> r_2888_fwd_complex [cytoplasm] | several | - | - | -
r_2888_rvs_complex_formation | YNR008W_folding [endoplasmic reticulum] -> r_2888_rvs_complex [cytoplasm] | several | - | - | -
r_2889_fwd_complex_formation | YNR008W_folding [endoplasmic reticulum] -> r_2889_fwd_complex [cytoplasm] | several | - | - | -
r_2889_rvs_complex_formation | YNR008W_folding [endoplasmic reticulum] -> r_2889_rvs_complex [cytoplasm] | several | - | - | -
r_2890_fwd_complex_formation | YNR008W_folding [endoplasmic reticulum] -> r_2890_fwd_complex [cytoplasm] | several | - | - | -
r_2890_rvs_complex_formation | YNR008W_folding [endoplasmic reticulum] -> r_2890_rvs_complex [cytoplasm] | several | - | - | -
r_2891_fwd_complex_formation | YNR008W_folding [endoplasmic reticulum] -> r_2891_fwd_complex [cytoplasm] | several | - | - | -
r_2891_rvs_complex_formation | YNR008W_folding [endoplasmic reticulum] -> r_2891_rvs_complex [cytoplasm] | several | - | - | -
r_2892_fwd_complex_formation | YNR008W_folding [endoplasmic reticulum] -> r_2892_fwd_complex [cytoplasm] | several | - | - | -
r_2892_rvs_complex_formation | YNR008W_folding [endoplasmic reticulum] -> r_2892_rvs_complex [cytoplasm] | several | - | - | -
r_2893_fwd_complex_formation | YNR008W_folding [endoplasmic reticulum] -> r_2893_fwd_complex [cytoplasm] | several | - | - | -
r_2893_rvs_complex_formation | YNR008W_folding [endoplasmic reticulum] -> r_2893_rvs_complex [cytoplasm] | several | - | - | -
r_2894_fwd_complex_formation | YNR008W_folding [endoplasmic reticulum] -> r_2894_fwd_complex [cytoplasm] | several | - | - | -
r_2894_rvs_complex_formation | YNR008W_folding [endoplasmic reticulum] -> r_2894_rvs_complex [cytoplasm] | several | - | - | -